nicotine degradation III (VPP pathway) in an organism or community that the file does not name
Subsystem of Generated from BioCyc Pathway/Genome Database (SystemsBioinformatics/pub-data), a genome-scale metabolic model of an organism or community that the file does not name. It holds 5 reactions.

1. D-nicotine oxidase (NICOTINE-DEHYDROGENASE-RXN), EC 1.5.99.4
   (S)-nicotine + an oxidized electron acceptor + H2O -> (S)-6-hydroxynicotine + a reduced electron acceptor  (CCO-CYTOSOL)
   Note: BIOCYC: NICOTINE-DEHYDROGENASE-RXN

2. RXN-16526
   (S)-6-hydroxynicotine + oxygen -> 6-hydroxy-N-methylmyosmine + hydrogen peroxide  (CCO-CYTOSOL)
   Note: BIOCYC: RXN-16526

3. RXN-16527
   6-hydroxy-N-methylmyosmine + H2O -> 6-hydroxypseudooxynicotine  (CCO-CYTOSOL)
   Note: BIOCYC: RXN-16527

4. RXN-16529, EC 1.4.3.-
   6-hydroxypseudooxynicotine + oxygen + H2O -> methylamine + 4-(6-hydroxy-pyridin-3-yl)-4-oxobutanal + hydrogen peroxide  (CCO-CYTOSOL)
   Note: BIOCYC: RXN-16529

5. RXN-16530, EC 1.2.1.-
   4-(6-hydroxy-pyridin-3-yl)-4-oxobutanal + NADP+ + H2O -> 6-hydroxy-3-succinoyl-pyridine + NADPH + 2 H+  (CCO-CYTOSOL)
   Note: BIOCYC: RXN-16530